GCA_900637515.1 (dienerlab/2026_strain_course): gluconeogenesis I
Organism: an organism or community that the file does not name
22 reactions and 13 genes.

- NAD + L-Malate => CO2 + Pyruvate + NADH in the cytosol. (S)-malate:NAD+ oxidoreductase (decarboxylating) (EC 1.1.1.38), encoded by LR134375_1_412.
- H2O + Pyruvate + ATP => Phosphate + 3 H+ + AMP + Phosphoenolpyruvate in the cytosol. ATP:pyruvate,water phosphotransferase (EC 2.7.9.2), encoded by LR134375_1_800.
- ATP + Oxaloacetate <=> CO2 + ADP + Phosphoenolpyruvate in the cytosol. ATP:oxaloacetate carboxy-lyase (transphosphorylating;phosphoenolpyruvate-forming) (EC 4.1.1.49), no gene assigned.
- 2-Phospho-D-glycerate <=> H2O + Phosphoenolpyruvate in the cytosol. 2-phospho-D-glycerate hydro-lyase (phosphoenolpyruvate-forming) (EC 4.2.1.11), encoded by LR134375_1_773.
- NADP + L-Malate => CO2 + Pyruvate + NADPH in the cytosol. (S)-Malate:NADP+ oxidoreductase(oxaloacetate-decarboxylating) (EC 1.1.1.40), encoded by LR134375_1_412.
- H+ + Oxaloacetate => CO2 + Pyruvate in the cytosol. oxaloacetate carboxy-lyase (pyruvate-forming) (EC 4.1.1.112), encoded by LR134375_1_1150 or LR134375_1_366 or LR134375_1_412 or LR134375_1_607.
- H2O + D-fructose-1,6-bisphosphate => Phosphate + D-fructose-6-phosphate in the cytosol. D-Fructose-1,6-bisphosphate 1-phosphohydrolase (EC 3.1.3.11), encoded by LR134375_1_1373.
- D-glucose-6-phosphate <=> D-fructose-6-phosphate in the cytosol. D-glucose-6-phosphate aldose-ketose-isomerase (EC 5.3.1.9), encoded by LR134375_1_1234.
- beta-D-Glucose 6-phosphate <=> D-fructose-6-phosphate in the cytosol. beta-D-Glucose 6-phosphate ketol-isomerase (EC 5.3.1.9), encoded by LR134375_1_1234.
- D-fructose-1,6-bisphosphate <=> Glycerone-phosphate + Glyceraldehyde3-phosphate in the cytosol. D-fructose-1,6-bisphosphate D-glyceraldehyde-3-phosphate-lyase (glycerone-phosphate-forming) (EC 4.1.2.13), encoded by LR134375_1_708.
- Glyceraldehyde3-phosphate <=> Glycerone-phosphate in the cytosol. D-glyceraldehyde-3-phosphate aldose-ketose-isomerase (EC 5.3.1.1), encoded by LR134375_1_771.
- Sedoheptulose 1,7-bisphosphate <=> Glycerone-phosphate + D-Erythrose4-phosphate in the cytosol. Sedoheptulose 1,7-bisphosphate D-glyceraldehyde-3-phosphate-lyase (EC 4.1.2.13), encoded by LR134375_1_708.
- D-fructose-1-phosphate <=> Glycerone-phosphate + D-Glyceraldehyde in the cytosol. D-Fructose 1-phosphate D-glyceraldehyde-3-phosphate-lyase (EC 4.1.2.13), encoded by LR134375_1_708.
- 1,6-di-O-phosphonato-beta-D-fructofuranose <=> Glycerone-phosphate + Glyceraldehyde3-phosphate in the cytosol. beta-D-fructose-1,6-bisphosphate D-glyceraldehyde-3-phosphate-lyase (glycerone-phosphate-forming) (EC 4.1.2.13), encoded by LR134375_1_708.
- Phosphate + NAD + Glyceraldehyde3-phosphate <=> H+ + NADH + 1,3-Bisphospho-D-glycerate in the cytosol. D-Glyceraldehyde-3-phosphate:NAD+ oxidoreductase(phosphorylating) (EC 1.2.1.12), encoded by LR134375_1_769.
- ATP + 3-Phosphoglycerate <=> ADP + 1,3-Bisphospho-D-glycerate in the cytosol. ATP:3-phospho-D-glycerate 1-phosphotransferase (EC 2.7.2.3), encoded by LR134375_1_770.
- 2-Phospho-D-glycerate <=> 3-Phosphoglycerate in the cytosol. 2-Phospho-D-glycerate 2,3-phosphomutase (EC 5.4.2.12), encoded by LR134375_1_772.
- D-glucose-6-phosphate <=> beta-D-Glucose 6-phosphate in the cytosol. alpha-D-Glucose 6-phosphate ketol-isomerase (EC 5.3.1.9), encoded by LR134375_1_1234.
- 3-Phospho-D-erythronate <=> H2O + Phosphoenol-4-deoxy-3-tetrulosonate in the cytosol. 3-Phospho-D-erythronate hydro-lyase (EC 4.2.1.11), encoded by LR134375_1_773.
- 6-O-phosphonato-alpha-D-glucopyranose <=> 6-O-phosphonato-beta-D-fructofuranose in the cytosol. alpha-D-Glucose 6-phosphate ketol-isomerase (EC 5.3.1.9), encoded by LR134375_1_1234.
- H2O + 1,6-di-O-phosphonato-beta-D-fructofuranose => Phosphate + 6-O-phosphonato-beta-D-fructofuranose in the cytosol. beta-D-Fructose 1,6-bisphosphate 1-phosphohydrolase (EC 3.1.3.11), encoded by LR134375_1_1373.
- H2O + 1,6-di-O-phosphonato-beta-D-fructofuranose => Phosphate + D-fructose-6-phosphate in the cytosol. Fructose-bisphosphatase (EC 3.1.3.11), encoded by LR134375_1_1373.